Lysine biosynthesis in Sphingopyxis alaskensis (strain DSM 13593 / LMG 18877 / RB2256)
Subsystem of Path2Models BMID000000141512, a genome-scale metabolic model of Sphingopyxis alaskensis (strain DSM 13593 / LMG 18877 / RB2256). It holds 17 reactions and 30 genes.
The model assigns no subsystems; reactions are grouped by the KEGG pathway of their KEGG reaction, so a group may be only a fragment of its pathway. Arrows are two-way because the pipeline did not curate directions.

1. ATP:L-aspartate 4-phosphotransferase (MNXR861_i), EC 2.7.2.4
   ATP + L-aspartate(1-) ⇌ 4-phosphonato-L-aspartic acid(2-) + ADP  (intracellular)
   Genes: Sala_2144 or Sala_2953 or MetaCyc_GHHY_2177_MONOMER or MetaCyc_GHHY_2995_MONOMER

2. L-Aspartate-4-semialdehyde:NADP+ oxidoreductase (phosphorylating) (MNXR832_i), EC 1.2.1.11
   H(+) + 4-phosphonato-L-aspartic acid(2-) + NADPH ⇌ L-aspartate 4-semialdehyde + NADP(+) + phosphate  (intracellular)
   Genes: Sala_2718 or MetaCyc_GHHY_2758_MONOMER

3. L-Homoserine:NAD+ oxidoreductase (MNXR3044_i), EC 1.1.1.3
   H(+) + NADH(2-) + L-aspartate 4-semialdehyde ⇌ L-homoserine zwitterion + NAD(+)  (intracellular)
   Genes: Sala_0810

4. L-homoserine:NADP+ oxidoreductase (MNXR3045_i), EC 1.1.1.3
   H(+) + L-aspartate 4-semialdehyde + NADPH ⇌ L-homoserine zwitterion + NADP(+)  (intracellular)
   Genes: Sala_0810 or MetaCyc_GHHY_814_MONOMER

5. 2,3,4,5-Tetrahydrodipicolinate:NADP+ oxidoreductase (MNXR1556_i), EC 1.3.1.26
   H(+) + NADPH + (S)-2,3-dihydrodipicolinate ⇌ (S)-2,3,4,5-tetrahydrodipicolinate(2-) + NADP(+)  (intracellular)
   Genes: Sala_2747

6. 2,3,4,5-Tetrahydrodipicolinate:NAD+ oxidoreductase (MNXR15595_i), EC 1.3.1.26
   H(+) + NADH(2-) + (S)-2,3-dihydrodipicolinate ⇌ (S)-2,3,4,5-tetrahydrodipicolinate(2-) + NAD(+)  (intracellular)
   Genes: Sala_2747

7. N6-(L-1,3-Dicarboxypropyl)-L-lysine:NAD+ oxidoreductase (L-lysine-forming) (MNXR4761_i), EC 1.5.1.7
   H2O + L-saccharopine + NAD(+) ⇌ H(+) + NADH(2-) + 2-oxoglutarate + L-lysinium(1+)  (intracellular)
   Genes: Sala_1201

8. N-Succinyl-L-2,6-diaminoheptanedioate:2-oxoglutarate amino-transferase (MNXR32377_i), EC 2.6.1.17
   L-2-succinylamino-6-oxoheptanedioate(3-) + L-glutamate ⇌ N-(3-carboxylatopropionyl)-LL-2,6-diaminopimelate(2-) + 2-oxoglutarate  (intracellular)
   Genes: Sala_1359 or MetaCyc_GHHY_1373_MONOMER

9. N-Succinyl-LL-2,6-diaminoheptanedioate amidohydrolase (MNXR4792_i), EC 3.5.1.18
   succinate(2-) + (2S,6S)-2,6-diaminopimelic acid dizwitterion ⇌ N-(3-carboxylatopropionyl)-LL-2,6-diaminopimelate(2-) + H2O  (intracellular)
   Genes: Sala_2019 or MetaCyc_GHHY_2049_MONOMER

10. meso-2,6-diaminoheptanedioate carboxy-lyase (L-lysine-forming) (MNXR1430_i), EC 4.1.1.20
   H(+) + meso-2,6-diaminopimelic acid dizwitterion ⇌ CO(2) + L-lysinium(1+)  (intracellular)
   Genes: Sala_0203 or Sala_1929 or MetaCyc_GHHY_203_MONOMER or MetaCyc_GHHY_1204_MONOMER or MetaCyc_GHHY_1205_MONOMER or MetaCyc_GHHY_1959_MONOMER

11. Succinyl-CoA:2,3,4,5-tetrahydropyridine-2,6-dicarboxylate N-succinyltransferase (MNXR5036_i), EC 2.3.1.117
   H2O + (S)-2,3,4,5-tetrahydrodipicolinate(2-) + succinyl-CoA(5-) ⇌ CoA + L-2-succinylamino-6-oxoheptanedioate(3-)  (intracellular)
   Genes: Sala_2828

12. R04336 (MNXR15641_i), EC 3.5.99.-
   H(+) + H2O + (S)-2,3,4,5-tetrahydrodipicolinate(2-) ⇌ (S)-2-amino-6-oxopimelate  (intracellular)

13. L-aspartate-4-semialdehyde hydro-lyase [adding pyruvate and cyclizing; (2S,4S)-4-hydroxy-2,3,4,5-tetrahydrodipicolinate-forming] (MNXR61396_i), EC 4.3.3.-, 4.3.3.7
   pyruvate + L-aspartate 4-semialdehyde ⇌ H(+) + H2O + (4S)-4-hydroxy-2,3,4,5-tetrahydro-(2S)-dipicolinate  (intracellular)
   Genes: Sala_1731 or MetaCyc_GHHY_1756_MONOMER

14. UDP-N-acetylmuramoyl-L-alanyl-D-glutamyl-meso-2,6-diaminoheptanedioate:D-alanyl-D-alanine ligase(ADP-forming) (MNXR5251_i), EC 6.3.2.10, 6.3.2.15
   H(+) + UDP-N-acetylmuramoyl-L-alanyl-D-glutamyl-6-carboxy-L-lysyl-D-alanyl-D-alanine + ADP + phosphate ⇌ UDP-N-acetylmuramoyl-L-alanyl-D-gamma-glutamyl-meso-2,6-diaminoheptanedioate(4-) + ATP + D-alanyl-D-alanine  (intracellular)
   Genes: Sala_1885 or MetaCyc_GHHY_1914_MONOMER

15. UDP-N-acetylmuramoyl-L-alanyl-D-glutamate:(L)-meso-2,6-diaminoheptanedioate gamma-ligase (ADP-forming) (MNXR5186_i), EC 6.3.2.13
   H(+) + UDP-N-acetylmuramoyl-L-alanyl-D-gamma-glutamyl-meso-2,6-diaminoheptanedioate(4-) + ADP + phosphate ⇌ ATP + meso-2,6-diaminopimelic acid dizwitterion + UDP-N-acetylmuramoyl-L-alanyl-D-glutamate(4-)  (intracellular)
   Genes: Sala_1886 or MetaCyc_GHHY_1915_MONOMER

16. LL-2,6-Diaminoheptanedioate 2-epimerase (MNXR1432_i), EC 5.1.1.7
   (2S,6S)-2,6-diaminopimelic acid dizwitterion ⇌ meso-2,6-diaminopimelic acid dizwitterion  (intracellular)
   Genes: Sala_2730 or MetaCyc_GHHY_2770_MONOMER

17. 2-Hydroxybutane-1,2,4-tricarboxylate hydro-lyase (MNXR3441_i), EC 4.2.1.114, 4.2.1.36, 4.2.1.79
   H2O + but-1-ene-1,2,4-tricarboxylate ⇌ (2R)-homocitrate  (intracellular)
   Genes: Sala_2096